Path2Models BMID000000141625: Novobiocin biosynthesis
Organism: Streptococcus suis (strain 05ZYH33)
2 reactions and 4 genes.
The model assigns no subsystems; reactions are grouped by the KEGG pathway of their KEGG reaction, so a group may be only a fragment of its pathway. Arrows are two-way because the pipeline did not curate directions.

1. L-tyrosine:2-oxoglutarate aminotransferase, EC 2.6.1.1, 2.6.1.5, 2.6.1.57, 2.6.1.9
   2-oxoglutarate + L-tyrosine zwitterion <-> 3-(4-hydroxyphenyl)pyruvate + L-glutamate  (intracellular)
   Genes: SSU05_0821 or MetaCyc_GHI8_88_MONOMER

2. Prephenate:NAD+ oxidoreductase(decarboxylating), EC 1.3.1.12, 1.3.1.43, 1.3.1.52
   prephenate + NAD(+) <-> NADH(2-) + CO(2) + 3-(4-hydroxyphenyl)pyruvate  (intracellular)
   Genes: SSU05_1261 or MetaCyc_GHI8_1321_MONOMER

Genes: SSU05_0821, MetaCyc_GHI8_88_MONOMER, SSU05_1261, MetaCyc_GHI8_1321_MONOMER